AGORA2 Lactobacillus delbrueckii subsp bulgaricus 2038: Fructose and mannose metabolism
Organism: Lactobacillus delbrueckii subsp bulgaricus 2038
17 reactions and 25 genes.
Reactions are grouped by the subsystem they have in other AGORA2 strains.

reaction | equation | compartment | EC | gene rule | PMID
FBP26: Fructose-2, 6-Bisphosphate 2-Phosphatase | beta-D-fructofuranose 2,6-bisphosphate(4-) + H2O => D-Fructose 6-phosphate + phosphate | cytoplasm | 3.1.3.46 | LBU_RS06270 | -
ADP1P: ADP:D-fructose-6-phosphate 1-phosphotransferase | ADP + D-Fructose 6-phosphate <=> AMP + D-Fructose 1,6-bisphosphate + H+ | cytoplasm | - | LBU_RS02230 or WP_003618785.1 | -
ITPF6PT: ITP:D-fructose-6-phosphate 1-phosphotransferase | D-Fructose 6-phosphate + ITP(3-) <=> D-Fructose 1,6-bisphosphate + H+ + IDP(3-) | cytoplasm | - | LBU_RS09565 or LBU_RS09560 | -
F6PE4PL: D-Fructose-6-phosphate D-erythrose-4-phosphate-lyase | D-Fructose 6-phosphate + phosphate => Acetyl phosphate + D-Erythrose 4-phosphate + H2O | cytoplasm | 4.1.2.22 | LBU_RS02255 | -
M1PD: mannitol-1-phosphate 5-dehydrogenase | D-Mannitol 1-phosphate + NAD+ <=> D-Fructose 6-phosphate + H+ + NADH | cytoplasm | 1.1.1.17 | WP_003622567.1 or WP_003622564.1 or LBU_RS02085 or LBU_RS02090 or WP_003622569.1 or LBU_RS02080 or LBU_RS02080 or WP_003622569.1 or LBU_RS02085 or LBU_RS02090 or WP_003622564.1 or WP_003622567.1 | -
MAN6PI: Mannose-6-Phosphate Isomerase | D-Mannose 6-phosphate <=> D-Fructose 6-phosphate | cytoplasm | 5.3.1.8 | WP_041814445.1 or LBU_RS00200 | -
r0191: UTP:D-Fructose-6-Phosphate 1-Phosphotransferase | D-Fructose 6-phosphate + UTP => D-Fructose 1,6-bisphosphate + H+ + UDP | cytoplasm | - | LBU_RS09560 or LBU_RS09565 | -
FK: Fucokinase | ATP + L-fucose => ADP + L-Fucose 1-phosphate + H+ | cytoplasm | 2.7.1.52 | LBU_RS08855 or WP_003613184.1 | -
PMANM: Phosphomannomutase | D-Mannose 1-phosphate <=> D-Mannose 6-phosphate | cytoplasm | 5.4.2.8 | LBU_RS08050 | -
RMPA: Rhamnulose-1-phosphate aldolase | L-Rhamnulose 1-phosphate <=> Dihydroxyacetone phosphate + (S)-lactaldehyde | cytoplasm | 4.1.2.19 | LBU_RS02255 | -
FBA2: D-Fructose 1-Phosphate D-Glyceraldehyde-3-Phosphate-Lyase | D-Fructose 1-phosphate <=> Dihydroxyacetone phosphate + D-Glyceraldehyde | cytoplasm | 4.1.2.13 | LBU_RS07050 | -
TRIOK: Triokinase | ATP + D-Glyceraldehyde => ADP + Glyceraldehyde 3-phosphate + H+ | cytoplasm | 2.7.1.28 | LBU_RS04745 or WP_014564897.1 | -
SCALDOR: salicylaldehyde:NAD+ oxidoreductase | H2O + NAD+ + Salicylaldehyde <=> 2 H+ + NADH + Salicylic acid, o-Hydroxybenzoic acid | cytoplasm | - | WP_003613743.1 or LBU_RS06195 | -
XYLI2: xylose isomerase | D-glucose <=> D-Fructose | cytoplasm | 5.3.1.5 | WP_014564749.1 or LBU_RS02960 | -
HEX7: Hexokinase (D-Fructose:ATP) | ATP + D-Fructose => ADP + D-Fructose 6-phosphate + H+ | cytoplasm | 2.7.1.1, 2.7.1.4 | - | -
KHK: Ketohexokinase | ATP + D-Fructose => ADP + D-Fructose 1-phosphate + H+ | cytoplasm | 2.7.1.3 | LBU_RS08370 | -
r0612: UTP:D-Tagatose 6-phosphate 1-phosphotransferase | D-Tagatose 6-phosphate + UTP <=> H+ + D-Tagatose 1,6-biphosphate + UDP | cytoplasm | - | LBU_RS09560 or LBU_RS09565 | -

Genes: LBU_RS02230, WP_003618785.1, LBU_RS02255, LBU_RS07050, LBU_RS06270, LBU_RS08855, WP_003613184.1, LBU_RS09565, LBU_RS09560, LBU_RS08370, WP_003622567.1, WP_003622564.1, LBU_RS02085, LBU_RS02090, WP_003622569.1, LBU_RS02080, WP_041814445.1, LBU_RS00200, LBU_RS08050, WP_003613743.1, LBU_RS06195, LBU_RS04745, WP_014564897.1, WP_014564749.1, LBU_RS02960